Nucleotide Metabolism in an organism or community that the file does not name
Subsystem of SRR9220361.asm1 (Gibbons-Lab/2021_microbiome_course_data), a genome-scale metabolic model of an organism or community that the file does not name. It holds 50 reactions and 21 genes.
The model file names no subsystems; reactions are grouped by the subsystem or pathway that their identifiers have in BiGG, VMH, KEGG or MetaCyc, so a group may be only a fragment of its pathway.

1. Adenylate kinase (Inorganic triphosphate), EC 2.7.4.3
   AMP + Inorganic triphosphate <=> ADP + Diphosphate  (cytosol)
   Genes: k141_196_23

2. Adenylate kinase (Inorganic triphosphate)
   AMP + Inorganic triphosphate <=> ADP + Diphosphate  (cytosol)
   Genes: k141_196_23

3. ADPribose diphosphatase
   ADPribose + H2O => AMP + Alpha-D-Ribose 5-phosphate + 2 H+  (cytosol)
   Genes: k141_206_11

4. NCAIR synthetase and NCAIR mutase
   5-amino-1-(5-phospho-D-ribosyl)imidazole + ATP + Bicarbonate => 5-amino-1-(5-phospho-D-ribosyl)imidazole-4-carboxylate + ADP + H+ + Phosphate  (cytosol)
   Genes: k141_27_73 and k141_27_74

5. ATP pyridoxal 5'-phosphotransferase
   ATP + Pyridoxamine => ADP + Pyridoxamine 5'-phosphate + H+  (cytosol)
   Genes: k141_49_110

6. Carbamate kinase
   ATP + CO2 + Ammonium => ADP + Carbamoyl phosphate + 2 H+  (cytosol)
   Genes: k141_89_35

7. Aspartate carbamoyltransferase
   L-Aspartate + Carbamoyl phosphate => N-Carbamoyl-L-aspartate + H+ + Phosphate  (cytosol)
   Genes: k141_204_11

8. DTTP cytidine 5'-phosphotransferase
   Cytidine + DTTP <=> CMP + DTDP + H+  (cytosol)
   Genes: k141_81_18

9. NAD kinase dTTP
   DTTP + NAD+ <=> DTDP + NADP+ + H+  (cytosol)
   Genes: k141_194_39

10. CMP deaminase, EC 3.5.4.12
   CMP + H2O + H+ => Ammonium + UMP  (cytosol)
   Genes: k141_27_34

11. CTP synthase  NH3, EC 6.3.4.2
   ATP + Ammonium + UTP => ADP + CTP + 2 H+ + Phosphate  (cytosol)
   Genes: k141_77_19

12. Cytidine kinase (ATP)
   ATP + Cytidine => ADP + CMP + H+  (cytosol)
   Genes: k141_81_18

13. Cytidine kinase (GTP)
   Cytidine + GTP => CMP + GDP + H+  (cytosol)
   Genes: k141_81_18

14. Cytidylate kinase (dCMP,dGTP)
   Cytidine + DGTP <=> CMP + DGDP + H+  (cytosol)
   Genes: k141_81_18

15. DATP cytidine 5'-phosphotransferase
   Cytidine + DATP => CMP + DADP + H+  (cytosol)
   Genes: k141_81_18

16. Deoxyadenosine kinase
   ATP + Deoxyadenosine => ADP + DAMP + H+  (cytosol)
   Genes: k141_25_5

17. DATP uridine 5'-phosphotransferase
   DATP + Uridine => DADP + UMP + H+  (cytosol)
   Genes: k141_81_18

18. DCTP cytidine 5'-phosphotransferase
   Cytidine + DCTP => CMP + DCDP + H+  (cytosol)
   Genes: k141_81_18

19. ATP deoxyguanosine 5'-phosphotransferase
   ATP + Deoxyguanosine => ADP + DGMP + H+  (cytosol)
   Genes: k141_25_5

20. DGTP uridine 5'-phosphotransferase
   DGTP + Uridine => DGDP + UMP + H+  (cytosol)
   Genes: k141_81_18

21. Dihydoorotic acid dehydrogenase NAD
   (S)-Dihydroorotate + NAD+ => H+ + NADH + Orotate  (cytosol)
   Genes: k141_204_6 and k141_204_7

22. Deoxyribokinase
   ATP + Deoxyribose => 2-Deoxy-D-ribose 5-phosphate + ADP + H+  (cytosol)
   Genes: k141_206_31

23. DTTP uridine 5'-phosphotransferase
   DTTP + Uridine => DTDP + UMP + H+  (cytosol)
   Genes: k141_81_18

24. DUTP cytidine 5'-phosphotransferase
   Cytidine + DUTP => CMP + DUDP + H+  (cytosol)
   Genes: k141_81_18

25. Deoxyuridine phosphorylase
   Deoxyuridine + Phosphate <=> 2-Deoxy-D-ribose 1-phosphate + Uracil  (cytosol)
   Genes: k141_16_14 or k141_16_23

26. Purine-nucleoside phosphorylase (Deoxyadenosine)
   Deoxyadenosine + Phosphate <=> 2-Deoxy-D-ribose 1-phosphate + Adenine  (cytosol)
   Genes: k141_16_14

27. Purine-nucleoside phosphorylase (Deoxyguanosine)
   Deoxyguanosine + Phosphate <=> 2-Deoxy-D-ribose 1-phosphate + Guanine  (cytosol)
   Genes: k141_16_14

28. Purine-nucleoside phosphorylase (Deoxyinosine)
   Deoxyinosine + Phosphate <=> 2-Deoxy-D-ribose 1-phosphate + Hypoxanthine  (cytosol)
   Genes: k141_16_14

29. Purine-nucleoside phosphorylase (Inosine)
   Inosine + Phosphate <=> Hypoxanthine + Alpha-D-Ribose 1-phosphate  (cytosol)
   Genes: k141_16_14

30. Purine-nucleoside phosphorylase (Adenosine)
   Adenosine + Phosphate <=> Adenine + Alpha-D-Ribose 1-phosphate  (cytosol)
   Genes: k141_16_14

31. Purine-nucleoside phosphorylase (Xanthosine)
   Phosphate + Xanthosine <=> Alpha-D-Ribose 1-phosphate + Xanthine  (cytosol)
   Genes: k141_16_14

32. Pyrimidine-nucleoside phosphorylase (cytosine)
   Cytidine + Phosphate <=> Cytosine + Alpha-D-Ribose 1-phosphate  (cytosol)
   Genes: k141_16_23

33. DUTP uridine 5'-phosphotransferase
   DUTP + Uridine => DUDP + UMP + H+  (cytosol)
   Genes: k141_81_18

34. Glutamyl-tRNA synthetase
   ATP + L-Glutamate + TRNA (Glu) => AMP + L-Glutamyl-tRNA(Glu) + Diphosphate  (cytosol)
   Genes: k141_83_6

35. 5-Methylcytosine aminohydrolase, EC 3.5.4.1
   5-Methylcytosine + H2O + H+ => Ammonium + Thymine  (cytosol)
   Genes: k141_94_44

36. Nucleoside triphosphate pyrophosphorylase (ditp)
   DITP(4-) + H2O => DIMP C10H12N4O7P + Diphosphate + H+  (cytosol)
   Genes: k141_95_79

37. Nucleoside triphosphate pyrophosphorylase (xtp)
   H2O + XTP => Diphosphate + Xanthosine 5'-phosphate + H+  (cytosol)
   Genes: k141_95_79

38. Nucleoside triphosphate pyrophosphorylase (dgtp)
   DGTP + H2O => DGMP + Diphosphate + H+  (cytosol)
   Genes: k141_95_79

39. Nucleoside triphosphate pyrophosphorylase (gtp)
   GTP + H2O => GMP + Diphosphate + H+  (cytosol)
   Genes: k141_95_79

40. Nucleoside triphosphate pyrophosphorylase (utp)
   H2O + UTP => Diphosphate + UMP + H+  (cytosol)
   Genes: k141_95_79

41. Nucleoside triphosphate pyrophosphorylase (itp)
   H2O + ITP => IMP + Diphosphate + H+  (cytosol)
   Genes: k141_95_79

42. Purine-nucleoside phosphorylase (Guanosine)
   Guanosine + Phosphate => Guanine + Alpha-D-Ribose 1-phosphate  (cytosol)
   Genes: k141_16_14

43. Pyrimidine-nucleoside phosphorylase (uracil)
   Phosphate + Uridine => Alpha-D-Ribose 1-phosphate + Uracil  (cytosol)
   Genes: k141_16_23

44. UTP cytidine 5'-phosphotransferase
   Cytidine + UTP => CMP + UDP + H+  (cytosol)
   Genes: k141_81_18

45. DCTP uridine 5'-phosphotransferase
   DCTP + Uridine => DCDP + UMP + H+  (cytosol)
   Genes: k141_81_18

46. UTP uridine 5'-phosphotransferase
   Uridine + UTP => UDP + UMP + H+  (cytosol)
   Genes: k141_81_18

47. Uridine kinase (ATP:Uridine)
   ATP + Uridine => ADP + UMP + H+  (cytosol)
   Genes: k141_81_18

48. Uridine kinase (GTP:Uridine)
   GTP + Uridine => GDP + UMP + H+  (cytosol)
   Genes: k141_81_18

49. Uridine kinase (ITP:Uridine)
   ITP + Uridine => IDP + UMP + H+  (cytosol)
   Genes: k141_81_18

50. ITP cytidine 5'-phosphotransferase
   Cytidine + ITP => CMP + IDP + H+  (cytosol)
   Genes: k141_49_51

Genes: k141_196_23, k141_206_11, k141_27_73, k141_27_74, k141_204_11, k141_49_110, k141_89_35, k141_81_18, k141_27_34, k141_77_19, k141_25_5, k141_204_6, k141_204_7, k141_206_31, k141_16_14, k141_16_23, k141_83_6, k141_94_44, k141_194_39, k141_95_79, k141_49_51